One subsystem of Ralstonia solanacearum (kerima01/FluxAnalysis_Ralstonia), a genome-scale metabolic model of Ralstonia solanacearum: 291 reactions and 256 genes (part 2 of 2).

142. 2 Acyl sn glycero 3 phosphoglycerol n C16 1 transporter via facilitated diffusion periplasm
   2 Acyl sn glycero 3 phosphoglycerol n C16 1 [periplasm] => 2 Acyl sn glycero 3 phosphoglycerol n C16 1 [cytoplasm]
   Genes: RSc1370

143. Fumarate transport via diffusion extracellular to periplasm
   Fumarate [extracellular] <=> Fumarate [periplasm]
   Genes: d0194

144. 3 oxooctanoate transport via diffusion extracellular to periplasm
   3_oxooctanoate [extracellular] <=> 3_oxooctanoate [periplasm]
   Genes: d0012

145. D xylulose transport via diffusion extracellular to periplasm
   D_Xylulose [extracellular] <=> D_Xylulose [periplasm]
   Genes: d0074

146. D xylulose transport via ABC system periplasm
   H2O [cytoplasm] + D_Xylulose [periplasm] + ATP [cytoplasm] => Phosphate [cytoplasm] + proton H [cytoplasm] + ADP [cytoplasm] + D_Xylulose [cytoplasm]
   Genes: RSp1635 and RSp1634 and RSp1633

147. mannitol transport via diffusion extracellular to periplasm
   D_Mannitol [extracellular] <=> D_Mannitol [periplasm]
   Genes: d0205

148. D mannitol transport via ABC system
   H2O [cytoplasm] + D_Mannitol [periplasm] + ATP [cytoplasm] => Phosphate [cytoplasm] + proton H [cytoplasm] + ADP [cytoplasm] + D_Mannitol [cytoplasm]
   Genes: RSc2140 and RSc2144 and RSc2142 and RSc2143

149. pyruvate transport via diffusion extracellular to periplasm
   Pyruvate [extracellular] <=> Pyruvate [periplasm]
   Genes: d0207

150. ethanolamine transport via diffusion extracellular
   Ethanolamine [extracellular] <=> Ethanolamine [periplasm]
   Genes: d0027

151. glycolate transport via diffusion extracellular to periplasm
   Glycolate [extracellular] <=> Glycolate [periplasm]
   Genes: d0167

152. glycolate transport via sodium symport periplasm
   Sodium [periplasm] + Glycolate [periplasm] => Sodium [cytoplasm] + Glycolate [cytoplasm]
   Genes: RSc1951

153. 2 Acyl sn glycero 3 phosphoglycerol n C12 0 transporter via facilitated diffusion periplasm
   2 Acyl sn glycero 3 phosphoglycerol n C12 0 [periplasm] => 2 Acyl sn glycero 3 phosphoglycerol n C12 0 [cytoplasm]
   Genes: RSc1370

154. succinate transport via diffusion extracellular to periplasm
   Succinate [extracellular] <=> Succinate [periplasm]
   Genes: d0066

155. propionate transport via diffusion
   Propionate n C3 0 [extracellular] <=> Propionate n C3 0 [periplasm]
   Genes: d0175

156. D Glutamate transport via diffusion extracellular to periplasm
   D_Glutamate [extracellular] <=> D_Glutamate [periplasm]
   Genes: d0152 or RSp0282

157. ferulate transport via diffusion extracellular to periplasm
   Ferulate [extracellular] <=> Ferulate [periplasm]
   Genes: d0030

158. ferulate transport via diffusion periplasm
   Ferulate [periplasm] <=> Ferulate [cytoplasm]
   Genes: d0132

159. Thiamine transport via diffusion extracellular to periplasm
   Thiamin [extracellular] <=> Thiamin [periplasm]
   Genes: d0068

160. Decanoate transport via diffusion extracellular to periplasm
   Decanoate n C10 0 [extracellular] <=> Decanoate n C10 0 [periplasm]
   Genes: d0023

161. Octanoate transport via diffusion extracellular to periplasm
   octanoate n C8 0 [extracellular] <=> octanoate n C8 0 [periplasm]
   Genes: d0061

162. Malate transport via diffusion extracellular to periplasm
   L_Malate [extracellular] <=> L_Malate [periplasm]
   Genes: d0204

163. Quinate transport via diffusion extracellular to periplasm
   Quinate [extracellular] <=> Quinate [periplasm]
   Genes: d0208

164. methanesulfonate transport via diffusion extracellular to periplasm
   methanesulfonate [extracellular] <=> methanesulfonate [periplasm]
   Genes: d0057

165. methanesulfonate transport via ABC system periplasm
   H2O [cytoplasm] + methanesulfonate [periplasm] + ATP [cytoplasm] => Phosphate [cytoplasm] + proton H [cytoplasm] + methanesulfonate [cytoplasm] + ADP [cytoplasm]
   Genes: (RSp1383 and RSc1341 and RSc1340) or (RSc1341 and RSc1338 and RSc1340)

166. Octadecanoate transport via diffusion extracellular to periplasm
   octadecanoate n C18 0 [extracellular] <=> octadecanoate n C18 0 [periplasm]
   Genes: d0059

167. D galacturonate transport via diffusion extracellular to periplasm
   D_Galacturonate [extracellular] <=> D_Galacturonate [periplasm]
   Genes: d0164

168. 2 Oxobutanoate transport via diffusion extracellular to periplasm
   2_Oxobutanoate [extracellular] <=> 2_Oxobutanoate [periplasm]
   Genes: d0153

169. Galactitol transport via diffusion extracellular to periplasm
   Galactitol [extracellular] <=> Galactitol [periplasm]
   Genes: d0163

170. Galactitol transport via ABC system periplasm
   H2O [cytoplasm] + Galactitol [periplasm] + ATP [cytoplasm] => Phosphate [cytoplasm] + proton H [cytoplasm] + Galactitol [cytoplasm] + ADP [cytoplasm]
   Genes: NoAssignment

171. L methionine transport via diffusion extracellular to periplasm
   L_Methionine [extracellular] <=> L_Methionine [periplasm]
   Genes: d0056

172. L methionine transport via ABC system periplasm
   H2O [cytoplasm] + L_Methionine [periplasm] + ATP [cytoplasm] => Phosphate [cytoplasm] + proton H [cytoplasm] + L_Methionine [cytoplasm] + ADP [cytoplasm]
   Genes: RSc0920 and RSc0922 and RSc0921

173. 2 Acyl sn glycero 3 phosphoglycerol n C18 0 transporter via facilitated diffusion periplasm
   2 Acyl sn glycero 3 phosphoglycerol n C18 0 [periplasm] => 2 Acyl sn glycero 3 phosphoglycerol n C18 0 [cytoplasm]
   Genes: RSc1370

174. D galactarte transport via diffusion extracellular to periplasm
   D_Galactarate [extracellular] <=> D_Galactarate [periplasm]
   Genes: d0038

175. tetrapeptide LalaDgluMdapDala transport via ABC system periplasm
   H2O [cytoplasm] + L alanine D glutamate meso 2 6 diaminoheptanedioate D alanine [periplasm] + ATP [cytoplasm] => Phosphate [cytoplasm] + proton H [cytoplasm] + ADP [cytoplasm] + L alanine D glutamate meso 2 6 diaminoheptanedioate D alanine [cytoplasm]
   Genes: RSc1884 and RSc1882 and RSc1886 and RSc1883 and RSc1885

176. 23cAMP transport via diffusion extracellular to periplasm
   2 3 Cyclic AMP [extracellular] <=> 2 3 Cyclic AMP [periplasm]
   Genes: d0006

177. Cis Aconitate transport via diffusion extracellular to periplasm
   cis_Aconitate [extracellular] <=> cis_Aconitate [periplasm]
   Genes: d0124

178. CO2 transport via diffusion extracellular to periplasm
   CO2 [extracellular] <=> CO2 [periplasm]
   Genes: d0151

179. 2 Acyl sn glycero 3 phosphoglycerol n C14 0 transporter via facilitated diffusion periplasm
   2 Acyl sn glycero 3 phosphoglycerol n C14 0 [periplasm] => 2 Acyl sn glycero 3 phosphoglycerol n C14 0 [cytoplasm]
   Genes: RSc1370

180. L leucine transport via diffusion extracellular to periplasm
   L_Leucine [extracellular] <=> L_Leucine [periplasm]
   Genes: d0053

181. L leucine transport via ABC system periplasm
   H2O [cytoplasm] + L_Leucine [periplasm] + ATP [cytoplasm] => Phosphate [cytoplasm] + proton H [cytoplasm] + L_Leucine [cytoplasm] + ADP [cytoplasm]
   Genes: (RSp0017 and RSp0013 and RSp0015 and RSp0016 and RSp0014) or (RSc2438 and RSc2440 and RSc2441 and RSc2437 and RSc2439) or (RSc1753 and RSc1751 and RSc1754 and RSc1752 and RSc1750)

182. 3 hydroxycinnamic acid transport via diffusion extracellular to periplasm
   3 hydroxycinnamic acid [extracellular] <=> 3 hydroxycinnamic acid [periplasm]
   Genes: d0043

183. L valine transport via diffusion extracellular to periplasm
   L_Valine [extracellular] <=> L_Valine [periplasm]
   Genes: d0073

184. L valine transport via ABC system periplasm
   H2O [cytoplasm] + L_Valine [periplasm] + ATP [cytoplasm] => Phosphate [cytoplasm] + proton H [cytoplasm] + L_Valine [cytoplasm] + ADP [cytoplasm]
   Genes: (RSp0017 and RSp0013 and RSp0015 and RSp0016 and RSp0014) or (RSc2438 and RSc2440 and RSc2441 and RSc2437 and RSc2439) or (RSc1753 and RSc1751 and RSc1754 and RSc1752 and RSc1750)

185. sn Glycerol 3 phosphate transport via diffusion extracellular to periplasm
   Glycerol 3 phosphate [extracellular] <=> Glycerol 3 phosphate [periplasm]
   Genes: d0040

186. sn Glycerol 3 phosphate transport via ABC system periplasm, EC 3.6.3.20
   H2O [cytoplasm] + ATP [cytoplasm] + Glycerol 3 phosphate [periplasm] => Phosphate [cytoplasm] + proton H [cytoplasm] + Glycerol 3 phosphate [cytoplasm] + ADP [cytoplasm]
   Genes: (RSc3048 and RSc3049 and RSc3047 and RSc3051 and RSc3046) or (RSc1264 and RSc1266 and RSc1267 and RSc1265)

187. Tartrate transport via diffusion extracellular to periplasm
   L_tartrate [extracellular] <=> L_tartrate [periplasm]
   Genes: d0176

188. 2 Acyl sn glycero 3 phosphatidate n C16 0 transporter via facilitated diffusion periplasm
   2 hexadecanoyl sn glycerol 3 phosphate [periplasm] => 2 hexadecanoyl sn glycerol 3 phosphate [cytoplasm]
   Genes: RSc1370

189. formaldehyde transport via diffusion extracellular to periplasm
   Formaldehyde [extracellular] <=> Formaldehyde [periplasm]
   Genes: d0029

190. formaldehyde transport via diffusion periplasm
   Formaldehyde [periplasm] <=> Formaldehyde [cytoplasm]
   Genes: d0131

191. catechol transport via diffusion extracellular to periplasm
   Catechol [extracellular] <=> Catechol [periplasm]
   Genes: d0018

192. catechol transport via diffusion periplasm
   Catechol [periplasm] <=> Catechol [cytoplasm]
   Genes: d0130

193. Phenylacetic acid transport via outer membrane porin
   Phenylacetic_acid [extracellular] <=> Phenylacetic_acid [periplasm]
   Genes: NoAssignment

194. Phenylacetic acid transport via sodium symport MSF
   Phenylacetic_acid [periplasm] + Sodium [periplasm] <=> Phenylacetic_acid [cytoplasm] + Sodium [cytoplasm]
   Genes: NoAssignment

195. sulfoaceate transport via diffusion extracellular to periplasm
   sulfoacetate [extracellular] <=> sulfoacetate [periplasm]
   Genes: d0067

196. sulfoacetate transport via ABC system periplasm
   H2O [cytoplasm] + sulfoacetate [periplasm] + ATP [cytoplasm] => Phosphate [cytoplasm] + proton H [cytoplasm] + ADP [cytoplasm] + sulfoacetate [cytoplasm]
   Genes: (RSp1383 and RSc1341 and RSc1340) or (RSc1341 and RSc1338 and RSc1340)

197. L tyrosine transport via diffusion extracellular to periplasm
   L_Tyrosine [extracellular] <=> L_Tyrosine [periplasm]
   Genes: d0178

198. 4 aminobutyrate transport via diffusion extracellular to periplasm
   4_Aminobutanoate [extracellular] <=> 4_Aminobutanoate [periplasm]
   Genes: d0155

199. glycero 3 phosphocholine transport via diffusion extracellular to periplasm
   sn Glycero 3 phosphocholine [extracellular] <=> sn Glycero 3 phosphocholine [periplasm]
   Genes: d0032

200. sn glycerol 3 phosphocholine transport via ABC system periplasm
   H2O [cytoplasm] + ATP [cytoplasm] + sn Glycero 3 phosphocholine [periplasm] => Phosphate [cytoplasm] + proton H [cytoplasm] + sn Glycero 3 phosphocholine [cytoplasm] + ADP [cytoplasm]
   Genes: RSc1264 and RSc1266 and RSc1267 and RSc1265

201. glycerol transport via diffusion extracellular to periplasm
   Glycerol [extracellular] <=> Glycerol [periplasm]
   Genes: d0202

202. Glycerol transport via ABC system periplasm
   H2O [cytoplasm] + Glycerol [periplasm] + ATP [cytoplasm] => Phosphate [cytoplasm] + proton H [cytoplasm] + ADP [cytoplasm] + Glycerol [cytoplasm]
   Genes: RSc3048 and RSc3049 and RSc3047 and RSc3051 and RSc3046

203. glycerol transport via channel periplasm
   Glycerol [cytoplasm] <=> Glycerol [periplasm]
   Genes: NoAssignment

204. Cytidine transport via diffusion extracellular to periplasm
   Cytidine [extracellular] <=> Cytidine [periplasm]
   Genes: d0021

205. 2 Acyl sn glycero 3 phosphoethanolamine n C18 0 transporter via facilitated diffusion periplasm
   2 Acyl sn glycero 3 phosphoethanolamine n C18 0 [periplasm] => 2 Acyl sn glycero 3 phosphoethanolamine n C18 0 [cytoplasm]
   Genes: RSc1370

206. L alanine transport via diffusion extracellular to periplasm
   L_Alanine [extracellular] <=> L_Alanine [periplasm]
   Genes: d0184

207. L alanine transport via ABC system periplasm
   H2O [cytoplasm] + ATP [cytoplasm] + L_Alanine [periplasm] => Phosphate [cytoplasm] + proton H [cytoplasm] + L_Alanine [cytoplasm] + ADP [cytoplasm]
   Genes: NoAssignment

208. L lactate transport via diffusion extracellular to periplasm
   L_Lactate [extracellular] <=> L_Lactate [periplasm]
   Genes: d0171

209. L cysteine transport via diffusion extracellular to periplasm
   L_Cysteine [extracellular] <=> L_Cysteine [periplasm]
   Genes: d0161

210. L cysteine uptake via ABC system periplasm, EC 3.6.3.21
   H2O [cytoplasm] + L_Cysteine [periplasm] + ATP [cytoplasm] => Phosphate [cytoplasm] + proton H [cytoplasm] + L_Cysteine [cytoplasm] + ADP [cytoplasm]
   Genes: (RSc2257 and RSc2258 and RSc2260) or (RSc3410 and RSc3408 and RSc3409) or (RSc2257 and RSc2259 and RSc2260) or (RSp0480 and RSp0481 and RSp0479)

211. L cysteine export via facilitated transport
   L_Cysteine [cytoplasm] => L_Cysteine [periplasm]
   Genes: RSc3261

212. 2 Acyl sn glycero 3 phosphatidate n C14 0 transporter via facilitated diffusion periplasm
   2 tetradecanoyl sn glycerol 3 phosphate [periplasm] => 2 tetradecanoyl sn glycerol 3 phosphate [cytoplasm]
   Genes: RSc1370

213. Adenosine transport via diffusion extracellular to periplasm
   Adenosine [extracellular] <=> Adenosine [periplasm]
   Genes: d0016

214. mono methylsuccinate transport via diffusion extracellular to periplasm
   Mono_methylsuccinate [extracellular] <=> Mono_methylsuccinate [periplasm]
   Genes: d0173

215. methylpyruvate transport via diffusion extracellular to periplasm
   Methylpyruvate [extracellular] <=> Methylpyruvate [periplasm]
   Genes: d0172

216. methylpyruvate transport via unknown transporter periplasm to cytoplasm
   Methylpyruvate [periplasm] => Methylpyruvate [cytoplasm]
   Genes: NoAssignment

217. formate transport via diffusion cytoplasm to periplasm
   Formate [cytoplasm] <=> Formate [periplasm]
   Genes: d0133

218. formate transport via diffusion extracellular to periplasm
   Formate [extracellular] <=> Formate [periplasm]
   Genes: d0031

219. tripeptide LalaDgluMdap transport via ABC system periplasm
   H2O [cytoplasm] + L alanine D glutamate meso 2 6 diaminoheptanedioate [periplasm] + ATP [cytoplasm] => Phosphate [cytoplasm] + proton H [cytoplasm] + ADP [cytoplasm] + L alanine D glutamate meso 2 6 diaminoheptanedioate [cytoplasm]
   Genes: RSc1884 and RSc1882 and RSc1886 and RSc1883 and RSc1885

220. 2 Acyl sn glycero 3 phosphatidate n C18 0 transporter via facilitated diffusion periplasm
   2 octadecanoyl sn glycerol 3 phosphate [periplasm] => 2 octadecanoyl sn glycerol 3 phosphate [cytoplasm]
   Genes: RSc1370

221. isethionate transport via diffusion extracellular to periplasm
   Isethionic_acid [extracellular] <=> Isethionic_acid [periplasm]
   Genes: d0052

222. isethionate transport via ABC system periplasm
   H2O [cytoplasm] + ATP [cytoplasm] + Isethionic_acid [periplasm] => Phosphate [cytoplasm] + proton H [cytoplasm] + Isethionic_acid [cytoplasm] + ADP [cytoplasm]
   Genes: (RSp1383 and RSc1341 and RSc1340) or (RSc1341 and RSc1338 and RSc1340)

223. 2 Acyl sn glycero 3 phosphoethanolamine n C14 1 transporter via facilitated diffusion periplasm
   2 Acyl sn glycero 3 phosphoethanolamine n C14 1 [periplasm] => 2 Acyl sn glycero 3 phosphoethanolamine n C14 1 [cytoplasm]
   Genes: RSc1370

224. 2 Acyl sn glycero 3 phosphoglycerol n C16 0 transporter via facilitated diffusion periplasm
   2 Acyl sn glycero 3 phosphoglycerol n C16 0 [periplasm] => 2 Acyl sn glycero 3 phosphoglycerol n C16 0 [cytoplasm]
   Genes: RSc1370

225. glucose transport via diffusion extracellular to periplasm
   D_Glucose [extracellular] <=> D_Glucose [periplasm]
   Genes: d0197

226. D glucose transport via ABC system periplasm, EC 3.6.3.17
   H2O [cytoplasm] + D_Glucose [periplasm] + ATP [cytoplasm] => Phosphate [cytoplasm] + proton H [cytoplasm] + D_Glucose [cytoplasm] + ADP [cytoplasm]
   Genes: RSp1635 and RSp1634 and RSp1633

227. Tetradecenoate transport via diffusion extracellular to periplasm
   tetradecenoate n C14 1 [extracellular] <=> tetradecenoate n C14 1 [periplasm]
   Genes: d0071

228. Tetradecanoate transport via diffusion extracellular to periplasm
   tetradecanoate n C14 0 [extracellular] <=> tetradecanoate n C14 0 [periplasm]
   Genes: d0070

229. Heptanoate transport via diffusion extracellular to periplasm
   heptanoate [extracellular] <=> heptanoate [periplasm]
   Genes: d0047

230. Dipeptide gly gln transport via diffusion extracellular to periplasm
   Gly_Gln [extracellular] <=> Gly_Gln [periplasm]
   Genes: d0189

231. Dipeptide gly gln transport via ABC system periplasm
   H2O [cytoplasm] + ATP [cytoplasm] + Gly_Gln [periplasm] => Phosphate [cytoplasm] + proton H [cytoplasm] + Gly_Gln [cytoplasm] + ADP [cytoplasm]
   Genes: (RSc2868 and RSc2866 and RSc0044 and RSc2869 and RSc2867) or (RSc2868 and RSc2866 and RSc2870 and RSc2869 and RSc2867)

232. glycerophoglycerol transport via diffusion extracellular to periplasm
   Glycerophosphoglycerol [extracellular] <=> Glycerophosphoglycerol [periplasm]
   Genes: d0034

233. sn glycerol 3 phosphoglycerol transport via ABC system periplasm
   H2O [cytoplasm] + ATP [cytoplasm] + Glycerophosphoglycerol [periplasm] => Phosphate [cytoplasm] + proton H [cytoplasm] + Glycerophosphoglycerol [cytoplasm] + ADP [cytoplasm]
   Genes: RSc1264 and RSc1266 and RSc1267 and RSc1265

234. D glucarate transport via diffusion extracellular to periplasm
   D_Glucarate [extracellular] <=> D_Glucarate [periplasm]
   Genes: d0165

235. bromosuccinate transport via diffusion extracellular to periplasm
   Bromosuccinate [extracellular] <=> Bromosuccinate [periplasm]
   Genes: d0159

236. L glutamate transport via diffusion extracellular to periplasm
   L_Glutamate [extracellular] <=> L_Glutamate [periplasm]
   Genes: d0201

237. L glutamate transport via ABC system periplasm, EC 3.6.3.21
   H2O [cytoplasm] + L_Glutamate [periplasm] + ATP [cytoplasm] => Phosphate [cytoplasm] + proton H [cytoplasm] + ADP [cytoplasm] + L_Glutamate [cytoplasm]
   Genes: (RSc0482 and RSc0122 and RSc0483 and RSc0484) or (RSc0482 and RSc0481 and RSc0483 and RSc0484)

238. L proline transport via diffusion extracellular to periplasm
   L_Proline [extracellular] <=> L_Proline [periplasm]
   Genes: d0206

239. Dipeptide ala glu transport via diffusion extracellular to periplasm
   Ala_Glu [extracellular] <=> Ala_Glu [periplasm]
   Genes: d0189

240. Dipeptide ala glu transport via ABC system periplasm
   H2O [cytoplasm] + ATP [cytoplasm] + Ala_Glu [periplasm] => Phosphate [cytoplasm] + proton H [cytoplasm] + Ala_Glu [cytoplasm] + ADP [cytoplasm]
   Genes: (RSc2868 and RSc2866 and RSc0044 and RSc2869 and RSc2867) or (RSc2868 and RSc2866 and RSc2870 and RSc2869 and RSc2867)

241. Methanol transport via diffusion extracellular to periplasm
   Methanol [extracellular] <=> Methanol [periplasm]
   Genes: d0055

242. Methanol reversible transport via diffusion periplasm
   Methanol [periplasm] <=> Methanol [cytoplasm]
   Genes: d0135

243. L asparagine transport via diffusion extracellular to periplasm
   L_Asparagine [extracellular] <=> L_Asparagine [periplasm]
   Genes: d0157

244. undecaprenyl phosphate transport cytoplasm to periplasm
   Undecaprenyl_phosphate [periplasm] => Undecaprenyl_phosphate [cytoplasm]
   Genes: NoAssignment

245. 2 Acyl sn glycero 3 phosphatidate n C12 0 transporter via facilitated diffusion periplasm
   2 dodecanoyl sn glycerol 3 phosphate [periplasm] => 2 dodecanoyl sn glycerol 3 phosphate [cytoplasm]
   Genes: RSc1370

246. Dipeptide ala gln transport via diffusion extracellular to periplasm
   Ala_Gln [extracellular] <=> Ala_Gln [periplasm]
   Genes: d0189

247. Dipeptide ala gln transport via ABC system periplasm
   H2O [cytoplasm] + Ala_Gln [periplasm] + ATP [cytoplasm] => Phosphate [cytoplasm] + proton H [cytoplasm] + ADP [cytoplasm] + Ala_Gln [cytoplasm]
   Genes: (RSc2868 and RSc2866 and RSc0044 and RSc2869 and RSc2867) or (RSc2868 and RSc2866 and RSc2870 and RSc2869 and RSc2867)

248. L phenylalanine transport via diffusion extracellular to periplasm
   L_Phenylalanine [extracellular] <=> L_Phenylalanine [periplasm]
   Genes: d0064

249. alpha ketoglutarate transport via diffusion extracellular to periplasm
   2_Oxoglutarate [extracellular] <=> 2_Oxoglutarate [periplasm]
   Genes: d0183

250. D glycerate transport via diffusion extracellular to periplasm
   R Glycerate [extracellular] <=> R Glycerate [periplasm]
   Genes: d0041

251. 2 Acyl sn glycero 3 phosphoethanolamine n C16 1 transporter via facilitated diffusion periplasm
   2 Acyl sn glycero 3 phosphoethanolamine n C16 1 [periplasm] => 2 Acyl sn glycero 3 phosphoethanolamine n C16 1 [cytoplasm]
   Genes: RSc1370

252. Orotate transport via diffusion extracellular to periplasm
   Orotate [extracellular] <=> Orotate [periplasm]
   Genes: d0063

253. L citrulline transport via diffusion extracellular to periplasm
   L_Citrulline [extracellular] <=> L_Citrulline [periplasm]
   Genes: d0020

254. L citrulline transport via ABC system periplasm
   H2O [cytoplasm] + L_Citrulline [periplasm] + ATP [cytoplasm] => Phosphate [cytoplasm] + proton H [cytoplasm] + L_Citrulline [cytoplasm] + ADP [cytoplasm]
   Genes: (RSc2257 and RSc2258 and RSc2260) or (RSc3410 and RSc3408 and RSc3409) or (RSc2257 and RSc2259 and RSc2260) or (RSp0480 and RSp0481 and RSp0479)

255. N Acetyl L glutamate transport via diffusion extracellular to periplasm
   N Acetyl L glutamate [extracellular] <=> N Acetyl L glutamate [periplasm]
   Genes: d0241

256. chitobiose transport via diffusion extracellular to periplasm
   N N diacetylchitobiose [extracellular] <=> N N diacetylchitobiose [periplasm]
   Genes: d0019

257. chitobiose transport via ABC system periplasm
   H2O [cytoplasm] + N N diacetylchitobiose [periplasm] + ATP [cytoplasm] => Phosphate [cytoplasm] + proton H [cytoplasm] + N N diacetylchitobiose [cytoplasm] + ADP [cytoplasm]
   Genes: NoAssignment

258. Acetate transport via diffusion extracellular to periplasm
   Acetate [extracellular] <=> Acetate [periplasm]
   Genes: d0182

259. Na Acetate symport periplasm
   Acetate [periplasm] + Sodium [periplasm] => Acetate [cytoplasm] + Sodium [cytoplasm]
   Genes: RSc1951

260. L serine transport via diffusion extracellular to periplasm
   L_Serine [extracellular] <=> L_Serine [periplasm]
   Genes: d0210

261. D galactonate transport via diffusion extracellular to periplasm
   D_Galactonate [extracellular] <=> D_Galactonate [periplasm]
   Genes: d0037

262. D galactonate transport via ABC system periplasm
   D_Galactonate [periplasm] + H2O [cytoplasm] + ATP [cytoplasm] => Phosphate [cytoplasm] + proton H [cytoplasm] + D_Galactonate [cytoplasm] + ADP [cytoplasm]
   Genes: RSc2756 and RSc2758 and RSc2757

263. D alanyl D alanine DalaDala transport via ABC system periplasm
   H2O [cytoplasm] + ATP [cytoplasm] + D Alanyl D alanine [periplasm] => Phosphate [cytoplasm] + proton H [cytoplasm] + D Alanyl D alanine [cytoplasm] + ADP [cytoplasm]
   Genes: RSc1380 and RSc1382 and RSc1379 and RSc1381

264. 3 3 hydroxyphenyl propionate transport via diffusion extracellular to periplasm
   3 3 hydroxy phenyl propionate [extracellular] <=> 3 3 hydroxy phenyl propionate [periplasm]
   Genes: d0048

265. 3 Hydroxybutanoate transport via diffusion extracellular to periplasm
   R 3 Hydroxybutanoate [extracellular] <=> R 3 Hydroxybutanoate [periplasm]
   Genes: d0158

266. trehalose transport via diffusion extracellular to periplasm
   Trehalose [extracellular] <=> Trehalose [periplasm]
   Genes: d0211

267. Dipeptide asp asp transport via diffusion extracellular to periplasm
   asp_asp [extracellular] <=> asp_asp [periplasm]
   Genes: d0187

268. Dipeptide asp asp transport via ABC system periplasm
   H2O [cytoplasm] + asp_asp [periplasm] + ATP [cytoplasm] => Phosphate [cytoplasm] + proton H [cytoplasm] + ADP [cytoplasm] + asp_asp [cytoplasm]
   Genes: (RSc2868 and RSc2866 and RSc0044 and RSc2869 and RSc2867) or (RSc2868 and RSc2866 and RSc2870 and RSc2869 and RSc2867)

269. Dipeptide gln glu transport via diffusion extracellular to periplasm
   gln_glu [extracellular] <=> gln_glu [periplasm]
   Genes: d0198

270. Dipeptide gln glu transport via ABC system periplasm
   H2O [cytoplasm] + ATP [cytoplasm] + gln_glu [periplasm] => Phosphate [cytoplasm] + proton H [cytoplasm] + gln_glu [cytoplasm] + ADP [cytoplasm]
   Genes: (RSc2868 and RSc2866 and RSc0044 and RSc2869 and RSc2867) or (RSc2868 and RSc2866 and RSc2870 and RSc2869 and RSc2867)

271. D sorbitol transport via diffusion extracellular to periplasm
   D_Sorbitol [extracellular] <=> D_Sorbitol [periplasm]
   Genes: d0209

272. D sorbitol transport via ABC system
   H2O [cytoplasm] + ATP [cytoplasm] + D_Sorbitol [periplasm] => Phosphate [cytoplasm] + proton H [cytoplasm] + D_Sorbitol [cytoplasm] + ADP [cytoplasm]
   Genes: RSc2140 and RSc2144 and RSc2142 and RSc2143

273. L tryptophan transport via diffusion extracellular to periplasm
   L_Tryptophan [extracellular] <=> L_Tryptophan [periplasm]
   Genes: d0069

274. Hexanoate transport via diffusion extracellular to periplasm
   Hexanoate n C6 0 [extracellular] <=> Hexanoate n C6 0 [periplasm]
   Genes: d0169

275. L histidine transport via diffusion extracellular to periplasm
   L_Histidine [extracellular] <=> L_Histidine [periplasm]
   Genes: d0203

276. glycerophosphserine transport via diffusion extracellular to periplasm
   Glycerophosphoserine [extracellular] <=> Glycerophosphoserine [periplasm]
   Genes: d0036

277. sn glycerol 3 phosphoserine transport via ABC system periplasm
   H2O [cytoplasm] + Glycerophosphoserine [periplasm] + ATP [cytoplasm] => Phosphate [cytoplasm] + proton H [cytoplasm] + ADP [cytoplasm] + Glycerophosphoserine [cytoplasm]
   Genes: RSc1264 and RSc1266 and RSc1267 and RSc1265

278. Dipeptide asp gln transport via diffusion extracellular to periplasm
   asp_gln [extracellular] <=> asp_gln [periplasm]
   Genes: d0188

279. Dipeptide asp gln transport via ABC system periplasm
   H2O [cytoplasm] + asp_gln [periplasm] + ATP [cytoplasm] => Phosphate [cytoplasm] + proton H [cytoplasm] + asp_gln [cytoplasm] + ADP [cytoplasm]
   Genes: (RSc2868 and RSc2866 and RSc0044 and RSc2869 and RSc2867) or (RSc2868 and RSc2866 and RSc2870 and RSc2869 and RSc2867)

280. 2 Acyl sn glycero 3 phosphoglycerol n C18 1 transporter via facilitated diffusion periplasm
   2 Acyl sn glycero 3 phosphoglycerol n C18 1 [periplasm] => 2 Acyl sn glycero 3 phosphoglycerol n C18 1 [cytoplasm]
   Genes: RSc1370

281. Dipeptide asp glu transport via diffusion extracellular to periplasm
   asp_glu [extracellular] <=> asp_glu [periplasm]
   Genes: d0189

282. Dipeptide asp glu transport via ABC system periplasm
   H2O [cytoplasm] + ATP [cytoplasm] + asp_glu [periplasm] => Phosphate [cytoplasm] + proton H [cytoplasm] + asp_glu [cytoplasm] + ADP [cytoplasm]
   Genes: (RSc2868 and RSc2866 and RSc0044 and RSc2869 and RSc2867) or (RSc2868 and RSc2866 and RSc2870 and RSc2869 and RSc2867)

283. citrate transport via diffusion extracellular to periplasm
   Citrate [extracellular] <=> Citrate [periplasm]
   Genes: d0192

284. Dipeptide met ala transport via diffusion extracellular to periplasm
   Met_Ala [extracellular] <=> Met_Ala [periplasm]
   Genes: d0189

285. Dipeptide met ala transport via ABC system periplasm
   H2O [cytoplasm] + Met_Ala [periplasm] + ATP [cytoplasm] => Phosphate [cytoplasm] + proton H [cytoplasm] + Met_Ala [cytoplasm] + ADP [cytoplasm]
   Genes: (RSc2868 and RSc2866 and RSc0044 and RSc2869 and RSc2867) or (RSc2868 and RSc2866 and RSc2870 and RSc2869 and RSc2867)

286. sn Glycerol 2 phosphate transport via diffusion extracellular to periplasm
   Glycerol 2 phosphate [extracellular] <=> Glycerol 2 phosphate [periplasm]
   Genes: d0039

287. sn Glycerol 2 phosphate transport via ABC system periplasm
   H2O [cytoplasm] + Glycerol 2 phosphate [periplasm] + ATP [cytoplasm] => Phosphate [cytoplasm] + proton H [cytoplasm] + Glycerol 2 phosphate [cytoplasm] + ADP [cytoplasm]
   Genes: (RSc3048 and RSc3049 and RSc3047 and RSc3051 and RSc3046) or (RSc1264 and RSc1266 and RSc1267 and RSc1265)

288. Hexadecanoate transport via diffusion extracellular to periplasm
   Hexadecanoate n C16 0 [extracellular] <=> Hexadecanoate n C16 0 [periplasm]
   Genes: d0044

289. Butyrate transport via diffusion extracellular to periplasm
   Butyrate n C4 0 [extracellular] <=> Butyrate n C4 0 [periplasm]
   Genes: d0160

290. Dipeptide asp val transport via diffusion extracellular to periplasm
   asp_val [extracellular] <=> asp_val [periplasm]
   Genes: d0191

291. Dipeptide asp val transport via ABC system periplasm
   H2O [cytoplasm] + ATP [cytoplasm] + asp_val [periplasm] => Phosphate [cytoplasm] + proton H [cytoplasm] + asp_val [cytoplasm] + ADP [cytoplasm]
   Genes: (RSc2868 and RSc2866 and RSc0044 and RSc2869 and RSc2867) or (RSc2868 and RSc2866 and RSc2870 and RSc2869 and RSc2867)

Subsystem: Transport carbon substrate